One subsystem of AGORA2 Clostridium jeddahense JCD, a genome-scale metabolic model of Clostridium jeddahense JCD, version 2.01: 4 reactions and 5 genes.

1. 5-deoxy-glucuronate isomerase (EC 5.3.1.-), EC 5.3.1.30
   5-Deoxy glucuronic acid <-> 2-deoxy-5-keto-D-gluconic acid  (cytosol)
   Genes: TY09_RS07795

2. 2-Deoxy-5-Keto-D-gluconate kinase, EC 2.7.1.92
   ATP + 2-deoxy-5-keto-D-gluconic acid -> ADP + 6-phosphonato-5-dehydro-2-deoxy-D-gluconate(3-) + proton  (cytosol)
   Genes: TY09_RS07795 and TY09_RS04220

3. inositol 2 dehydrogenase, EC 1.1.1.18
   myo-inositol + Nicotinamide adenine dinucleotide -> 2-Inosose + proton + Nicotinamide adenine dinucleotide - reduced  (cytosol)
   Genes: TY09_RS08060 or TY09_RS16205

4. 2-Inosose dehydratase, EC 4.2.1.44
   2-Inosose -> D-2,3-Diketo 4-deoxy-epi-inositol + Water  (cytosol)
   Genes: TY09_RS11215

Genes: TY09_RS11215, TY09_RS07795, TY09_RS04220, TY09_RS08060, TY09_RS16205

Subsystem: Inositol phosphate metabolism